Cardiolipin Biosynthesis CL(14:0/22:5(4Z,7Z,10Z,13Z,16Z)/22:5(7Z,10Z,13Z,16Z,19Z)/14:0) (SMP0202612)

Organism: Homo sapiens
Category: Metabolite Pathway / Metabolic

Description:
Cardiolipin (CL) is an important component of the inner mitochondrial membrane where it constitutes about 20% of the total lipid composition. It is essential for the optimal function of numerous enzymes that are involved in mitochondrial energy metabolism (Wikipedia). Cardiolipin biosynthesis occurs mainly in the mitochondria, but there also exists an alternative synthesis route for CDP-diacylglycerol that takes place in the endoplasmic reticulum. This second route may supplement this pathway. All membrane-localized enzymes are coloured dark green in the image. First, dihydroxyacetone phosphate (or glycerone phosphate) from glycolysis is used by the cytosolic enzyme glycerol-3-phosphate dehydrogenase [NAD(+)] to synthesize sn-glycerol 3-phosphate. Second, the mitochondrial outer membrane enzyme glycerol-3-phosphate acyltransferase esterifies an acyl-group to the sn-1 position of sn-glycerol 3-phosphate to form 1-acyl-sn-glycerol 3-phosphate (lysophosphatidic acid or LPA). Third, the enzyme 1-acyl-sn-glycerol-3-phosphate acyltransferase converts LPA into phosphatidic acid (PA or 1,2-diacyl-sn-glycerol 3-phosphate) by esterifying an acyl-group to the sn-2 position of the glycerol backbone. PA is then transferred to the inner mitochondrial membrane to continue cardiolipin synthesis. Fourth, magnesium-dependent phosphatidate cytidylyltransferase catalyzes the conversion of PA into CDP-diacylglycerol. Fifth, CDP-diacylglycerol--glycerol-3-phosphate 3-phosphatidyltransferase synthesizes phosphatidylglycerophosphate (PGP). Sixth, phosphatidylglycerophosphatase and protein-tyrosine phosphatase dephosphorylates PGP to form phosphatidylglycerol (PG). Last, cardiolipin synthase catalyzes the synthesis of cardiolipin by transferring a phosphatidyl group from a second CDP-diacylglycerol to PG. It requires a divalent metal cation cofactor.

References:
PMID 16678169, PMID 21173190, PMID 22409430, PMID 18238778, PMID 24549054, PMID 7772607, PMID 14702039